Transport, Peroxisomal in an organism or community that the file does not name
Subsystem of Skeletal Muscle ['T1(81439)'] (ACabbia/tissueModels-distance), a genome-scale metabolic model of an organism or community that the file does not name. It holds 83 reactions and 9 genes.
The model file names no subsystems; reactions are grouped by the subsystem or pathway that their identifiers have in BiGG, VMH, KEGG or MetaCyc, so a group may be only a fragment of its pathway.

1. acetoacetate intracellular transport unknown mechanism (ACACtx)
   acetoacetate [cytoplasm] ⇌ acetoacetate [peroxisome]

2. acetaldehyde peroxisomal diffusion (ACALDtx)
   acetaldehyde [peroxisome] ⇌ acetaldehyde [cytoplasm]

3. fatty acid intracellular transport (ADRNCOAtx)
   (7Z,10Z,13Z,16Z)-docosatetraenoyl-CoA(4-) [cytoplasm] ⇌ (7Z,10Z,13Z,16Z)-docosatetraenoyl-CoA(4-) [peroxisome]

4. AKG transporter, peroxisome (AKGtp)
   2-oxoglutarate(2-) [cytoplasm] ⇌ 2-oxoglutarate(2-) [peroxisome]

5. Active transport (r1148)
   2-oxoglutarate(2-) [cytoplasm] + isocitrate(3-) [peroxisome] ⇌ 2-oxoglutarate(2-) [peroxisome] + isocitrate(3-) [cytoplasm]

6. fatty acid intracellular transport (ARACHCOAtx)
   icosanoyl-CoA [cytoplasm] ⇌ icosanoyl-CoA [peroxisome]

7. fatty acid intracellular transport (ARACHDCOAtx)
   arachidonoyl-CoA(4-) [cytoplasm] ⇌ arachidonoyl-CoA(4-) [peroxisome]

8. fatty acid intracellular transport (C226COAtx)
   docosahexaenoyl-CoA(4-) [cytoplasm] ⇌ docosahexaenoyl-CoA(4-) [peroxisome]

9. fatty acid intracellular transport (CLPNDCOAtx)
   (7Z,10Z,13Z,16Z,19Z)-docosapentaenoyl-CoA(4-) [cytoplasm] ⇌ (7Z,10Z,13Z,16Z,19Z)-docosapentaenoyl-CoA(4-) [peroxisome]

10. CO2 peroxisomal transport (CO2tp)
   CO2 [cytoplasm] ⇌ CO2 [peroxisome]

11. coenzyme A transport, peroxisomal (COAtp)
   coenzyme A(4-) [cytoplasm] ⇌ coenzyme A(4-) [peroxisome]

12. esterification of butyrylcoa to butyrylcarnitine for transport (C4x)
   butyryl-CoA(4-) + (R)-carnitine ⇌ O-butanoylcarnitine + coenzyme A(4-)  (peroxisome)
   Genes: HGNC:2366

13. transport of bytyrylcarnitine from peroxisomes (C4tcx)
   O-butanoylcarnitine [peroxisome] ⇌ O-butanoylcarnitine [cytoplasm]
   Genes: HGNC:1421

14. esterification of of hexanoylcoa for transport  into cytosol (C6COAt)
   (R)-carnitine + hexanoyl-CoA(4-) ⇌ O-hexanoylcarnitine + coenzyme A(4-)  (peroxisome)
   Genes: HGNC:2366

15. transport of hexanoylcarnitine into cytosol (C6CRNtcx)
   O-hexanoylcarnitine [peroxisome] ⇌ O-hexanoylcarnitine [cytoplasm]
   Genes: HGNC:1421

16. carnitine transport peroxisome to mitochondria (CRNtx)
   O-(4,8-dimethylnonanoyl)carnitine [peroxisome] ⇌ O-(4,8-dimethylnonanoyl)carnitine [mitochondrion]

17. fatty acid intracellular transport (DCSPTN1COAtx)
   docosa-4,7,10,13,16-pentaenoyl coenzyme A [cytoplasm] ⇌ docosa-4,7,10,13,16-pentaenoyl coenzyme A [peroxisome]

18. lipid, flip-flop intracellular transport (DHCHOLESTANATEtm)
   3alpha,7alpha-dihydroxy-5beta-cholestan-26-oic acid [mitochondrion] ⇌ 3alpha,7alpha-dihydroxy-5beta-cholestan-26-oic acid [peroxisome]

19. ethanol reversible peroxisomal transport (ETOHtx)
   ethanol [cytoplasm] ⇌ ethanol [peroxisome]

20. FADH2 transporter, peroxisomal (FADH2tx)
   FADH2(2-) [cytoplasm] ⇌ FADH2(2-) [peroxisome]

21. FAD transporter, peroxisomal (FADtx)
   FAD [cytoplasm] ⇌ FAD [peroxisome]

22. formyl coa transport (FORMCOAtx)
   formyl-CoA(4-) [peroxisome] ⇌ formyl-CoA(4-) [cytoplasm]

23. lipid, flip-flop intracellular transport (FRDPtc)
   2-trans,6-trans-farnesyl diphosphate(3-) [peroxisome] ⇌ 2-trans,6-trans-farnesyl diphosphate(3-) [cytoplasm]

24. lipid, flip-flop intracellular transport (FRDPtr)
   2-trans,6-trans-farnesyl diphosphate(3-) [peroxisome] ⇌ 2-trans,6-trans-farnesyl diphosphate(3-) [endoplasmic reticulum]

25. glyoxylate transport, peroxisomal (GLXtp)
   glyoxylate [cytoplasm] ⇌ glyoxylate [peroxisome]

26. glycolate transport into peroxisome (GLYCLTtp)
   glycolate [cytoplasm] → glycolate [peroxisome]

27. glycine passive transport to peroxisome (GLYtp)
   glycine [cytoplasm] ⇌ glycine [peroxisome]

28. hydrogen peroxide peroxisomal transport via diffusion (H2O2tp)
   hydrogen peroxide [cytoplasm] ⇌ hydrogen peroxide [peroxisome]

29. H2O transport, peroxisomal (H2Otp)
   H2O [cytoplasm] ⇌ H2O [peroxisome]

30. hdd2coa intracellular transport (HDD2COAtx)
   (E)-hexadec-2-enoyl-CoA(4-) [cytoplasm] ⇌ (E)-hexadec-2-enoyl-CoA(4-) [peroxisome]

31. fatty acid intracellular transport (HEXCCOAtx)
   hexacosanoyl-CoA(4-) [cytoplasm] ⇌ hexacosanoyl-CoA(4-) [peroxisome]

32. Hydroxymethylglutaryl-CoA reversible peroxisomal transport (HMGCOAtx)
   (3S)-3-hydroxy-3-methylglutaryl-CoA [cytoplasm] ⇌ (3S)-3-hydroxy-3-methylglutaryl-CoA [peroxisome]

33. hydroxypyruate transport, peroxisomal (HPYRtp)
   3-hydroxypyruvate [cytoplasm] ⇌ 3-hydroxypyruvate [peroxisome]

34. H transporter, peroxisome (Htx)
   H+ [cytoplasm] ⇌ H+ [peroxisome]

35. Isopentenyl diphosphate transport (peroxisome) (IPDPtx)
   isopentenyl diphosphate(3-) [peroxisome] ⇌ isopentenyl diphosphate(3-) [cytoplasm]

36. fatty acid intracellular transport (LGNCCOAtx)
   tetracosanoyl-CoA(4-) [cytoplasm] ⇌ tetracosanoyl-CoA(4-) [peroxisome]

37. NADPH transporter, peroxisome (NADPHtxu)
   NADPH(4-) [cytoplasm] → NADPH(4-) [peroxisome]

38. NADP transporter, peroxisome (NADPtxu)
   NADP(3-) [peroxisome] → NADP(3-) [cytoplasm]

39. sodium transport via diffusion (perioxisome) (NAtx)
   sodium(1+) [cytoplasm] ⇌ sodium(1+) [peroxisome]

40. ammonia peroxisomal transport (NH4tp)
   ammonium [cytoplasm] ⇌ ammonium [peroxisome]

41. fatty acid intracellular transport (NRVNCCOAtx)
   (15Z)-tetracosenoyl-CoA(4-) [cytoplasm] ⇌ (15Z)-tetracosenoyl-CoA(4-) [peroxisome]

42. superoxide anion transport via diffusion (peroxisome) (O2Stx)
   superoxide [cytoplasm] ⇌ superoxide [peroxisome]

43. O2  transport, peroxisomal (O2tp)
   dioxygen [cytoplasm] ⇌ dioxygen [peroxisome]

44. fatty acid intracellular transport (OCCOAtx)
   octanoyl-CoA(4-) [cytoplasm] ⇌ octanoyl-CoA(4-) [peroxisome]

45. fatty acid intracellular transport (ODECOAtx)
   oleoyl-CoA(4-) [cytoplasm] ⇌ oleoyl-CoA(4-) [peroxisome]

46. Diphosphate transporter, peroxisome (PPItx)
   diphosphate(3-) [cytoplasm] ⇌ diphosphate(3-) [peroxisome]

47. pristanal peroxisomal transport (PRISTANALtx)
   Pristanal c [peroxisome] ⇌ Pristanal c [cytoplasm]

48. prist peroxisomal transport (PRISTtx)
   pristanic acid [peroxisome] ⇌ pristanic acid [cytoplasm]

49. Sterol carrier protein 2 (SCP21x)
   phytanoyl-CoA(4-) [cytoplasm] ⇌ phytanoyl-CoA(4-) [peroxisome]
   Genes: HGNC:10606

50. Sterol carrier protein 2 (SCP22x)
   4,8 dimethylnonanoyl-CoA [cytoplasm] ⇌ 4,8 dimethylnonanoyl-CoA [peroxisome]
   Genes: HGNC:10606

51. L-serine transport, peroxisomal (SERtp)
   L-serine [cytoplasm] ⇌ L-serine [peroxisome]

52. bile acid intracellular transport (TCHOLAtx)
   taurocholate [peroxisome] ⇌ taurocholate [cytoplasm]

53. fatty acid intracellular transport (TETHEX3COAtx)
   (6Z,9Z,12Z,15Z,18Z,21Z)-tetracosahexaenoyl-CoA(4-) [cytoplasm] ⇌ (6Z,9Z,12Z,15Z,18Z,21Z)-tetracosahexaenoyl-CoA(4-) [peroxisome]

54. fatty acid intracellular transport (TETPENT3COAtx)
   (6Z,9Z,12Z,15Z,18Z)-tetracosapentaenoyl-CoA [cytoplasm] ⇌ (6Z,9Z,12Z,15Z,18Z)-tetracosapentaenoyl-CoA [peroxisome]

55. fatty acid intracellular transport (TETPENT6COAtx)
   (6Z,9Z,12Z,15Z,18Z)-tetracosapentaenoyl-CoA(4-) [cytoplasm] ⇌ (6Z,9Z,12Z,15Z,18Z)-tetracosapentaenoyl-CoA(4-) [peroxisome]

56. lipid, flip-flop intracellular transport (THCHOLSTOICtm)
   3alpha,7alpha,12alpha-trihydroxy-5beta-cholestan-26-oic acid [mitochondrion] ⇌ 3alpha,7alpha,12alpha-trihydroxy-5beta-cholestan-26-oic acid [peroxisome]

57. fatty acid intracellular transport (TMNDNCCOAtx)
   (5Z,8Z,11Z,14Z,17Z)-icosapentaenoyl-CoA(4-) [cytoplasm] ⇌ (5Z,8Z,11Z,14Z,17Z)-icosapentaenoyl-CoA(4-) [peroxisome]

58. Neurotransmitter:Sodium Symporter (NSS) TCDB:2.A.22.3.3 (r0934)
   taurine [cytoplasm] → taurine [peroxisome]
   Genes: HGNC:11052

59. MCT 1 Transport reaction (r0954)
   (R)-mevalonate [cytoplasm] ⇌ (R)-mevalonate [peroxisome]
   Genes: HGNC:10922

60. Postulated transport reaction (r0990)
   choloyl-CoA(4-) [peroxisome] ⇌ choloyl-CoA(4-) [cytoplasm]

61. Postulated transport reaction (r1012)
   ATP(4-) [endoplasmic reticulum] + 3alpha,7alpha-dihydroxy-5beta-cholestan-26-oyl-CoA [endoplasmic reticulum] + H2O [endoplasmic reticulum] → ADP(3-) [endoplasmic reticulum] + 3alpha,7alpha-dihydroxy-5beta-cholestan-26-oyl-CoA [peroxisome] + H+ [endoplasmic reticulum] + phosphate [endoplasmic reticulum]

62. Postulated transport reaction (r1014)
   ATP(4-) [endoplasmic reticulum] + (25R)-3alpha,7alpha,12alpha-trihydroxy-5beta-cholestan-26-oyl-CoA(4-) [endoplasmic reticulum] + H2O [endoplasmic reticulum] → ADP(3-) [endoplasmic reticulum] + (25R)-3alpha,7alpha,12alpha-trihydroxy-5beta-cholestan-26-oyl-CoA(4-) [peroxisome] + H+ [endoplasmic reticulum] + phosphate [endoplasmic reticulum]

63. Postulated transport reaction (r1019)
   chenodeoxycholoyl-CoA [peroxisome] ⇌ chenodeoxycholoyl-CoA [cytoplasm]

64. Postulated transport reaction (r1292)
   propionyl-CoA(4-) [cytoplasm] ⇌ propionyl-CoA(4-) [peroxisome]

65. ATP-binding Cassette (ABC) TCDB:3.A.1.203.3 (r2502)
   ATP(4-) [cytoplasm] + H2O [cytoplasm] + linoleoyl-CoA [cytoplasm] → ADP(3-) [cytoplasm] + H+ [cytoplasm] + linoleoyl-CoA [peroxisome] + phosphate [cytoplasm]
   Genes: HGNC:61

66. Major Facilitator(MFS) TCDB:2.A.1.13.1 (r2516)
   H+ [peroxisome] + (S)-lactate [peroxisome] ⇌ H+ [cytoplasm] + (S)-lactate [cytoplasm]
   Genes: HGNC:10922

67. ATP-binding Cassette (ABC) TCDB:3.A.1.203.1 (r2517)
   ATP(4-) [cytoplasm] + H2O [cytoplasm] + 3alpha,7alpha,12alpha-trihydroxy-5beta-cholestan-26-oic acid [cytoplasm] → ADP(3-) [cytoplasm] + H+ [cytoplasm] + phosphate [cytoplasm] + 3alpha,7alpha,12alpha-trihydroxy-5beta-cholestan-26-oic acid [peroxisome]
   Genes: HGNC:67

68. ATP-binding Cassette (ABC) TCDB:3.A.1.203.1 (r2518)
   ATP(4-) [cytoplasm] + 3alpha,7alpha-dihydroxy-5beta-cholestan-26-oic acid [cytoplasm] + H2O [cytoplasm] → ADP(3-) [cytoplasm] + 3alpha,7alpha-dihydroxy-5beta-cholestan-26-oic acid [peroxisome] + H+ [cytoplasm] + phosphate [cytoplasm]
   Genes: HGNC:67

69. transport of dimethylnonanoylcarnitine from peroxisomes to cytosol (C9BRxtc)
   O-(4,8-dimethylnonanoyl)carnitine [peroxisome] ⇌ O-(4,8-dimethylnonanoyl)carnitine [cytoplasm]
   Genes: HGNC:1421

70. transport of 13-docosenoylcoa into peroxisomes (DOCO13ECOAtxc)
   ATP(4-) [cytoplasm] + 13-docosenoylcoa [cytoplasm] + H2O [cytoplasm] → ADP(3-) [cytoplasm] + 13-docosenoylcoa [peroxisome] + H+ [cytoplasm] + phosphate [cytoplasm]
   Genes: HGNC:61 and HGNC:66

71. transport of behenoylcoa into peroxisomes (DOCOSCOAtxc)
   ATP(4-) [cytoplasm] + behenoyl-CoA(4-) [cytoplasm] + H2O [cytoplasm] → ADP(3-) [cytoplasm] + behenoyl-CoA(4-) [peroxisome] + H+ [cytoplasm] + phosphate [cytoplasm]
   Genes: HGNC:61 and HGNC:66

72. transport of phytanoylcoa from cytosol to peroxisomes. (SCP21cx)
   ATP(4-) [cytoplasm] + H2O [cytoplasm] + phytanoyl-CoA(4-) [cytoplasm] → ADP(3-) [cytoplasm] + H+ [cytoplasm] + phytanoyl-CoA(4-) [peroxisome] + phosphate [cytoplasm]
   Genes: HGNC:67

73. transport of Stearoyl-CoA from cytosol to peroxisomes (STCOATxc)
   ATP(4-) [cytoplasm] + H2O [cytoplasm] + stearoyl-CoA(4-) [cytoplasm] → ADP(3-) [cytoplasm] + H+ [cytoplasm] + phosphate [cytoplasm] + stearoyl-CoA(4-) [peroxisome]
   Genes: HGNC:61

74. transport of stearidonylcoa into peroxisomes. (STRDNCCOAtxc)
   ATP(4-) [cytoplasm] + H2O [cytoplasm] + (6Z,9Z,12Z,15Z)-octadecatetraenoyl-CoA(4-) [cytoplasm] → ADP(3-) [cytoplasm] + H+ [cytoplasm] + phosphate [cytoplasm] + (6Z,9Z,12Z,15Z)-octadecatetraenoyl-CoA(4-) [peroxisome]
   Genes: HGNC:61

75. Lactate transport (LACLt)
   (S)-lactate [peroxisome] → (S)-lactate [cytoplasm]

76. carnitine-propcarnitine carrier, peroxisomal (CRNCAR3tp)
   (R)-carnitine [cytoplasm] + O-propanoylcarnitine [peroxisome] → (R)-carnitine [peroxisome] + O-propanoylcarnitine [cytoplasm]

77. Facilitated diffusion (r1006)
   O-malonylcarnitine [cytoplasm] + (R)-carnitine [peroxisome] → O-malonylcarnitine [peroxisome] + (R)-carnitine [cytoplasm]

78. carnitine-acetylcarnitine carrier, peroxisomal (CRNCARtp)
   O-acetyl-L-carnitine [peroxisome] + (R)-carnitine [cytoplasm] → O-acetyl-L-carnitine [cytoplasm] + (R)-carnitine [peroxisome]
   Genes: HGNC:2342

79. COT Facilitated diffusion (r0997)
   O-octanoyl-L-carnitine [peroxisome] + (R)-carnitine [cytoplasm] → O-octanoyl-L-carnitine [cytoplasm] + (R)-carnitine [peroxisome]
   Genes: HGNC:2366

80. Facilitated diffusion (r1003)
   (R)-carnitine [cytoplasm] + O-linoelaidylcarnitine [peroxisome] → (R)-carnitine [peroxisome] + O-linoelaidylcarnitine [cytoplasm]

81. Facilitated diffusion (r1007)
   C20:4 carnitine [endoplasmic reticulum] + (R)-carnitine [cytoplasm] ⇌ C20:4 carnitine [cytoplasm] + (R)-carnitine [endoplasmic reticulum]

82. pristcoa peroxisomal transport (PRISTCOAtx)
   pristanoyl-CoA [peroxisome] ⇌ pristanoyl-CoA [cytoplasm]

83. transport of pristanoylcoa from cytosol to peroxisomes. (PRISTCOAtcx)
   ATP(4-) [cytoplasm] + H2O [cytoplasm] + pristanoyl-CoA [cytoplasm] → ADP(3-) [cytoplasm] + H+ [cytoplasm] + phosphate [cytoplasm] + pristanoyl-CoA [peroxisome]
   Genes: HGNC:67